Chlorocyclohexane and chlorobenzene degradation in an organism or community that the file does not name
Subsystem of 1496.5997.PATRIC.KEGGprot.bhi (csbl/cdifficile_diet_interactions), a genome-scale metabolic model of an organism or community that the file does not name. It holds 7 reactions and 4 genes.
The model file names no subsystems; reactions are grouped by the subsystem or pathway that their identifiers have in BiGG, VMH, KEGG or MetaCyc, so a group may be only a fragment of its pathway.
Gene identifiers with a prefix, such as bkw:BkAM31D_16425, appear to be sequence matches in KEGG and can belong to other species.

- 3-Chloro-cis,cis-muconate + H+ <=> Protoanemonin + Cl- + CO2 in the cytosol. rxn03691 (EC 5.5.1.1), encoded by bkw:BkAM31D_16425.
- H2O + Chloroacetic acid <=> H+ + Cl- + Glycolate in the cytosol. Chloroacetic acid halidohydrolase (EC 3.8.1.2, 3.8.1.3), encoded by cdf:CD630_17350.
- H2O + Protoanemonin <=> cis-Acetylacrylate + H+ in the cytosol. Protoanemonin lactonohydrolase (EC 3.1.1.45), encoded by mgy:MGMSRv2__3679 or pla:Plav_2252.
- trans-4-Carboxymethylenebut-2-en-4-olide + H2O <=> Maleylacetate + H+ in the cytosol. 4-carboxymethylenebut-2-en-4-olide lactonohydrolase (EC 3.1.1.45), encoded by mgy:MGMSRv2__3679 or pla:Plav_2252.
- 4-Carboxymethylenebut-2-en-4-olide + H2O <=> H+ + Maleylacetate in the cytosol. 4-Carboxymethylenebut-2-en-4-olide lactonohydrolase (EC 3.1.1.45), encoded by mgy:MGMSRv2__3679 or pla:Plav_2252.
- 2,5-Dichloro-carboxymethylenebut-2-en-4-olide + H2O => 2,5-Dichloro-4-oxohex-2-enedioate + H+ in the cytosol. 4-carboxymethylenebut-2-en-4-olide lactonohydrolase (EC 3.1.1.45), encoded by mgy:MGMSRv2__3679 or pla:Plav_2252.
- 2,3,5-Trichlorodienelactone + H2O => 2,3,5-Trichloromaleylacetate + H+ in the cytosol. 2,3,5-trichlorodienelactone lactonohydrolase (EC 3.1.1.45), encoded by mgy:MGMSRv2__3679 or pla:Plav_2252.